Fatty acid biosynthesis in Lacticaseibacillus paracasei
Subsystem of Lactobacillus paracasei strain LC-Ikematsu (Tjmoutinho/Lactobacillus), a genome-scale metabolic model of Lacticaseibacillus paracasei. It holds 12 reactions and 5 genes.
The model file names no subsystems; reactions are grouped by the subsystem or pathway that their identifiers have in BiGG, VMH, KEGG or MetaCyc, so a group may be only a fragment of its pathway.

1. [Acyl-carrier-protein] acetyltransferase (rxn05458_c)
   CoA + H+ + hexadecanoyl-acp ⇌ Palmitoyl-CoA + ACP  (cytosol)
   Genes: 1597__SBML_DOT5SBML_DOT__peg_._1476

2. Malonyl-CoA:[acyl-carrier-protein] S-malonyltransferase (rxn05465_c), EC 2.3.1.39, 2.3.1.85, 2.3.1.86
   H+ + Malonyl-CoA + ACP ⇌ CoA + Malonyl-acyl-carrierprotein-  (cytosol)
   Genes: 1597__SBML_DOT5SBML_DOT__peg_._1476

3. butyryl-[acyl-carrier protein]:malonyl-[acyl-carrier-protein] C-acyltransferase (decarboxylating) (rxn05346_c), EC 2.3.1.179, 2.3.1.180, 2.3.1.41
   Butyryl-ACP + Malonyl-acyl-carrierprotein- → CO2 + 3-Oxohexanoyl-[acp] + ACP  (cytosol)
   Genes: 1597__SBML_DOT5SBML_DOT__peg_._1474 and 1597__SBML_DOT5SBML_DOT__peg_._1479

4. acetyl-CoA:[acyl-carrier-protein] S-acetyltransferase (rxn05349_c), EC 2.3.1.179, 2.3.1.180, 2.3.1.38
   Acetyl-CoA + ACP ⇌ CoA + Acetyl-ACP  (cytosol)
   Genes: 1597__SBML_DOT5SBML_DOT__peg_._1474 and 1597__SBML_DOT5SBML_DOT__peg_._1479

5. Acyl-[acyl-carrier-protein]:malonyl-[acyl-carrier-protein] C-acyltransferase (decarboxylating) (rxn05347_c), EC 2.3.1.179, 2.3.1.180, 2.3.1.41
   Malonyl-acyl-carrierprotein- + Acetyl-ACP → CO2 + Acetoacetyl-ACP + ACP  (cytosol)
   Genes: 1597__SBML_DOT5SBML_DOT__peg_._1474 and 1597__SBML_DOT5SBML_DOT__peg_._1479

6. hexanoyl-[acyl-carrier protein]:malonyl-[acyl-carrier-protein] C-acyltransferase (decarboxylating) (rxn05350_c), EC 2.3.1.179, 2.3.1.180, 2.3.1.41
   H+ + Hexanoyl-ACP + Malonyl-acyl-carrierprotein- → CO2 + 3-oxooctanoyl-acp + ACP  (cytosol)
   Genes: 1597__SBML_DOT5SBML_DOT__peg_._1474 and 1597__SBML_DOT5SBML_DOT__peg_._1479

7. Decanoyl-[acyl-carrier protein]:malonyl-[acyl-carrier-protein] C-acyltransferase (decarboxylating) (rxn05348_c), EC 2.3.1.179, 2.3.1.180, 2.3.1.41
   Decanoyl-ACP + Malonyl-acyl-carrierprotein- → CO2 + 3-oxododecanoyl-acp + ACP  (cytosol)
   Genes: 1597__SBML_DOT5SBML_DOT__peg_._1474 and 1597__SBML_DOT5SBML_DOT__peg_._1479

8. dodecanoyl-[acyl-carrier-protein]:malonyl-[acyl-carrier-protein] C-acyltransferase (decarboxylating) (rxn05345_c), EC 2.3.1.179, 2.3.1.180, 2.3.1.41
   Dodecanoyl-ACP + Malonyl-acyl-carrierprotein- → CO2 + 3-oxotetradecanoyl-acp + ACP  (cytosol)
   Genes: 1597__SBML_DOT5SBML_DOT__peg_._1474 and 1597__SBML_DOT5SBML_DOT__peg_._1479

9. Tetradecanoyl-[acyl-carrier protein]:malonyl-[acyl-carrier-protein] C-acyltransferase (decarboxylating) (rxn05344_c), EC 2.3.1.179, 2.3.1.180, 2.3.1.41
   Myristoyl-ACP + Malonyl-acyl-carrierprotein- → CO2 + 3-oxohexadecanoyl-acp + ACP  (cytosol)
   Genes: 1597__SBML_DOT5SBML_DOT__peg_._1474 and 1597__SBML_DOT5SBML_DOT__peg_._1479

10. Octanoyl-[acyl-carrier protein]:malonyl-[acyl-carrier-protein] C-acyltransferase (decarboxylating) (rxn05343_c), EC 2.3.1.179, 2.3.1.180, 2.3.1.41
   Octanoyl-ACP + Malonyl-acyl-carrierprotein- → CO2 + 3-oxodecanoyl-acp + ACP  (cytosol)
   Genes: 1597__SBML_DOT5SBML_DOT__peg_._1474 and 1597__SBML_DOT5SBML_DOT__peg_._1479

11. Palmitate:CoA ligase (AMP-forming) (rxn00947_c), EC 6.2.1.3
   ATP + CoA + Palmitate → PPi + AMP + H+ + Palmitoyl-CoA  (cytosol)
   Genes: 1597__SBML_DOT5SBML_DOT__peg_._875

12. Acetyl-CoA:carbon-dioxide ligase (ADP-forming) (rxn00533_c), EC 6.4.1.2
   ATP + Acetyl-CoA + H2CO3 ⇌ ADP + Phosphate + H+ + Malonyl-CoA  (cytosol)
   Genes: 1597__SBML_DOT5SBML_DOT__peg_._2840